Carotenoid biosynthesis in an organism or community that the file does not name
Subsystem of AAA278O22 (celawson87/reverseEcology), a genome-scale metabolic model of an organism or community that the file does not name. It holds 3 reactions and 1 gene.
The model file names no subsystems; reactions are grouped by the subsystem or pathway that their identifiers have in BiGG, VMH, KEGG or MetaCyc, so a group may be only a fragment of its pathway.

1. Geranylgeranyl-diphosphate:geranylgeranyl-diphosphate, EC 2.5.1.32, 2.5.1.99
   2 Geranylgeranyl diphosphate → PPi + Prephytoene diphosphate  (cytosol)
   Genes: AAA278O22_CDS_1007

2. prephytoene diphosphate:geranylgeranyl-diphosphate, EC 2.5.1.32
   Prephytoene diphosphate → PPi + Phytoene  (cytosol)
   Genes: AAA278O22_CDS_1007

3. prephytoene diphosphate:geranylgeranyl-diphosphate, EC 2.5.1.32
   Prephytoene diphosphate → PPi + 15-cis-Phytoene  (cytosol)
   Genes: AAA278O22_CDS_1007